One subsystem of Path2Models BMID000000141436, a genome-scale metabolic model of Leuconostoc kimchii (strain IMSNU 11154 / KCTC 2386 / IH25): 11 reactions and 20 genes.
The model assigns no subsystems; reactions are grouped by the KEGG pathway of their KEGG reaction, so a group may be only a fragment of its pathway. Arrows are two-way because the pipeline did not curate directions.

reaction | equation | compartment | EC | gene rule | PMID
1-(5-phospho-D-ribosyl)-ATP:diphosphate phospho-alpha-D-ribosyl-transferase | ATP + 5-phosphoribosyl diphosphate <-> diphosphate(3-) + 1-(5-phospho-D-ribosyl)-ATP | intracellular | 2.4.2.17 | LKI_08165 or MetaCyc_GJOL_1705_MONOMER | -
Phosphoribosyl-ATP pyrophosphohydrolase | H(+) + diphosphate(3-) + 1-(5-phosphoribosyl)-5'-AMP <-> 1-(5-phospho-D-ribosyl)-ATP + H2O | intracellular | 3.6.1.31 | LKI_08200 or MetaCyc_GJOL_1712_MONOMER | -
5-Amino-2-oxopentanoate:2-oxoglutarate aminotransferase | 3-(imidazol-4-yl)-2-oxopropyl phosphate(2-) + L-glutamate <-> L-histidinol phosphate(1-) + 2-oxoglutarate | intracellular | 2.6.1.9 | LKI_08205 or MetaCyc_GJOL_1713_MONOMER | -
L-Histidinol-phosphate phosphohydrolase | L-histidinol(1+) + phosphate <-> L-histidinol phosphate(1-) + H2O | intracellular | 3.1.3.15 | LKI_08160 or MetaCyc_GJOL_1704_MONOMER | -
D-erythro-1-(Imidazol-4-yl)glycerol 3-phosphate hydro-lyase | 3-(imidazol-4-yl)-2-oxopropyl phosphate(2-) + H2O <-> D-erythro-1-(imidazol-4-yl)glycerol 3-phosphate(2-) | intracellular | 4.2.1.19 | LKI_08175 or MetaCyc_GJOL_1707_MONOMER | -
R04558 | H(+) + D-erythro-1-(imidazol-4-yl)glycerol 3-phosphate(2-) + 5-amino-1-(5-phospho-D-ribosyl)imidazole-4-carboxamide(2-) + L-glutamate <-> 5-[(5-phospho-1-deoxy-D-ribulos-1-ylimino)methylamino]-1-(5-phospho-D-ribosyl)imidazole-4-carboxamide + L-glutamine zwitterion | intracellular | 2.4.2.-, 4.1.3.- | LKI_08190 or LKI_08180 or MetaCyc_GJOL_1708_MONOMER | -
N-(5'-Phospho-D-ribosylformimino)-5-amino-1- (5''-phospho-D-ribosyl)-4-imidazolecarboxamide ketol-isomerase | 1-(5-phospho-D-ribosyl)-5-[(5-phospho-D-ribosylamino)methylideneamino]imidazole-4-carboxamide(4-) <-> 5-[(5-phospho-1-deoxy-D-ribulos-1-ylimino)methylamino]-1-(5-phospho-D-ribosyl)imidazole-4-carboxamide | intracellular | 5.3.1.16 | LKI_08185 or MetaCyc_GJOL_1709_MONOMER | -
1-(5-phospho-D-ribosyl)-AMP 1,6-hydrolase | 1-(5-phospho-D-ribosyl)-5-[(5-phospho-D-ribosylamino)methylideneamino]imidazole-4-carboxamide(4-) <-> 1-(5-phosphoribosyl)-5'-AMP + H2O | intracellular | 3.5.4.19 | LKI_08195 or MetaCyc_GJOL_1711_MONOMER | -
S-adenosyl-L-methionine:L-histidine N-methyltransferase | H(+) + S-adenosyl-L-homocysteine + N(pros)-methyl-L-histidine <-> L-histidine zwitterion + S-adenosyl-L-methionine | intracellular | 2.1.1.- | LKI_04590 | -
L-histidinal:NAD+ oxidoreductase | H2O + L-histidinal + NAD(+) <-> 2 H(+) + NADH(2-) + L-histidine zwitterion | intracellular | 1.1.1.23 | LKI_08170 or MetaCyc_GJOL_1706_MONOMER | -
L-Histidinol:NAD+ oxidoreductase | H(+) + NADH(2-) + L-histidinal <-> L-histidinol(1+) + NAD(+) | intracellular | 1.1.1.23 | LKI_08170 or MetaCyc_GJOL_1706_MONOMER | -

Genes: LKI_08165, MetaCyc_GJOL_1705_MONOMER, LKI_08170, MetaCyc_GJOL_1706_MONOMER, LKI_08160, MetaCyc_GJOL_1704_MONOMER, LKI_08205, MetaCyc_GJOL_1713_MONOMER, LKI_08175, MetaCyc_GJOL_1707_MONOMER, LKI_08185, MetaCyc_GJOL_1709_MONOMER, LKI_08195, MetaCyc_GJOL_1711_MONOMER, LKI_08200, MetaCyc_GJOL_1712_MONOMER, LKI_08190, LKI_08180, MetaCyc_GJOL_1708_MONOMER, LKI_04590

Subsystem: Histidine metabolism